One subsystem of iMF721_SMBL3FBC2 (mfondi/CDKL5_recombinant_production), a genome-scale metabolic model of an organism or community that the file does not name: 5 reactions and 13 genes.
The model file names no subsystems; reactions are grouped by the subsystem or pathway that their identifiers have in BiGG, VMH, KEGG or MetaCyc, so a group may be only a fragment of its pathway.

1. (S)-3-Hydroxybutanoyl-CoA:NAD+ oxidoreductase, EC 1.1.1.35
   NAD + (S)-3-Hydroxybutyryl-CoA <=> NADH + H+ + Acetoacetyl-CoA  (cytosol)
   Genes: PSHA_RS00055 and PSHA_RS04715 and PSHA_RS01980 and PSHA_RS07180

2. Acetyl-CoA:acetyl-CoA C-acetyltransferase, EC 2.3.1.9
   2 Acetyl-CoA <=> CoA + Acetoacetyl-CoA  (cytosol)
   Genes: PSHA_RS00050 or PSHA_RS07160 or (PSHA_RS04435 and PSHA_RS10500)

3. (S)-3-Hydroxybutanoyl-CoA 3-epimerase, EC 5.1.2.3
   (S)-3-Hydroxybutyryl-CoA <=> (R)-3-Hydroxybutanoyl-CoA  (cytosol)
   Genes: PSHA_RS00055 and PSHA_RS04715

4. (S)-3-Hydroxybutanoyl-CoA hydro-lyase, EC 4.2.1.17
   (S)-3-Hydroxybutyryl-CoA <=> H2O + Crotonyl-CoA  (cytosol)
   Genes: (PSHA_RS03500 and PSHA_RS04410 and PSHA_RS04420) or (PSHA_RS00055 and PSHA_RS04715) or PSHA_RS12215

5. Butanoyl-CoA:oxygen 2-oxidoreductase, EC 1.3.3.6
   FAD + Butyryl-CoA <=> Crotonyl-CoA + FADH2  (cytosol)
   Genes: PSHA_RS07150

Subsystem: Fatty Acid Degradation